Pinene, camphor and geraniol degradation - Halomonas sp. H10-59
KEGG pathway hahq00907
Organism: Halomonas sp. H10-59 (Prokaryotes > Bacteria > other Gammaproteobacteria > Oceanospirillales)
Genes are placed on KEGG's reference pathway by orthology. The organism may not use every step.
Only part of this genome's gene assignments is listed here.
Class: Metabolism > Metabolism of terpenoids and polyketides

Reactions:
7-Methyl-3-oxo-6-octenoyl-CoA => 5-Methylhex-4-enoyl-CoA. 7-Methyl-3-oxo-6-octenoyl-CoA + CoA <=> 5-Methylhex-4-enoyl-CoA + Acetyl-CoA (R08091, EC 2.3.1.16). Catalysed by acetyl-CoA acyltransferase: fadA (NFG57_14310).
5-Methyl-3-oxo-4-hexenoyl-CoA => 3-Methylcrotonyl-CoA. 5-Methyl-3-oxo-4-hexenoyl-CoA + CoA <=> 3-Methylcrotonyl-CoA + Acetyl-CoA (R08095, EC 2.3.1.16). Catalysed by acetyl-CoA acyltransferase: fadA.
